One subsystem of FNEB6-bin-4 (celawson87/reverseEcology), a genome-scale metabolic model of an organism or community that the file does not name: 5 reactions and 16 genes.
The model file names no subsystems; reactions are grouped by the subsystem or pathway that their identifiers have in BiGG, VMH, KEGG or MetaCyc, so a group may be only a fragment of its pathway.

reaction | equation | compartment | EC | gene rule | PMID
1 acylglycerol acylhydrolase | H2O + Glyceride <=> Carboxylic acid + H+ + Glycerol | cytosol | 3.1.1.23, 3.1.1.79 | FNEB6-bin-4_CDS_4638 | -
ATP:glycerol 3-phosphotransferase | ATP + Glycerol <=> ADP + H+ + Glycerol-3-phosphate | cytosol | 2.7.1.30 | FNEB6-bin-4_CDS_4954 or FNEB6-bin-4_CDS_2742 | -
Glycerol:NAD+ oxidoreductase | NAD + Glycerol <=> NADH + H+ + D-Glyceraldehyde | cytosol | 1.1.1.-, 1.1.1.1, 1.1.1.21 | FNEB6-bin-4_CDS_4531 or FNEB6-bin-4_CDS_4570 or FNEB6-bin-4_CDS_4827 or FNEB6-bin-4_CDS_4520 | -
D-Glyceraldehyde:NAD+ oxidoreductase | H2O + NAD + D-Glyceraldehyde => NADH + 2 H+ + Glycerate | cytosol | 1.2.1.3 | FNEB6-bin-4_CDS_4659 or FNEB6-bin-4_CDS_4559 or FNEB6-bin-4_CDS_4131 or FNEB6-bin-4_CDS_4132 or FNEB6-bin-4_CDS_4571 or FNEB6-bin-4_CDS_4566 or FNEB6-bin-4_CDS_4089 or FNEB6-bin-4_CDS_3857 | -
ATP:glycerone phosphotransferase | ATP + Glycerone <=> ADP + H+ + Glycerone-phosphate | cytosol | 2.7.1.29 | FNEB6-bin-4_CDS_2729 | -

Genes: FNEB6-bin-4_CDS_4638, FNEB6-bin-4_CDS_4954, FNEB6-bin-4_CDS_2742, FNEB6-bin-4_CDS_4531, FNEB6-bin-4_CDS_4570, FNEB6-bin-4_CDS_4827, FNEB6-bin-4_CDS_4520, FNEB6-bin-4_CDS_2729, FNEB6-bin-4_CDS_4659, FNEB6-bin-4_CDS_4559, FNEB6-bin-4_CDS_4131, FNEB6-bin-4_CDS_4132, FNEB6-bin-4_CDS_4571, FNEB6-bin-4_CDS_4566, FNEB6-bin-4_CDS_4089, FNEB6-bin-4_CDS_3857

Subsystem: Glycerolipid metabolism